Methane metabolism in Limosilactobacillus reuteri
Subsystem of Lactobacillus reuteri strain 105c (Tjmoutinho/Lactobacillus), a genome-scale metabolic model of Limosilactobacillus reuteri. It holds 3 reactions and 4 genes.
The model file names no subsystems; reactions are grouped by the subsystem or pathway that their identifiers have in BiGG, VMH, KEGG or MetaCyc, so a group may be only a fragment of its pathway.

1. D-arabino-hex-3-ulose-6-phosphate isomerase, EC 5.3.1.27
   D-arabino-6-Phospho-hex-3-ulose <=> D-fructose-6-phosphate  (cytosol)
   Genes: 1598_._342_._peg_._255

2. ATP:D-fructose-6-phosphate 1-phosphotransferase, EC 2.7.1.11
   ATP + D-fructose-6-phosphate <=> ADP + H+ + D-fructose-1,6-bisphosphate  (cytosol)
   Genes: 1598_._342_._peg_._396 or 1598_._342_._peg_._574

3. D-fructose-1,6-bisphosphate D-glyceraldehyde-3-phosphate-lyase (glycerone-phosphate-forming), EC 4.1.2.13
   D-fructose-1,6-bisphosphate <=> Glycerone-phosphate + Glyceraldehyde3-phosphate  (cytosol)
   Genes: 1598_._342_._peg_._1184